Cardiolipin Biosynthesis CL(a-13:0/a-21:0/a-13:0/i-16:0) (SMP0044639, PW045543)

Organism: Homo sapiens
Category: Disease

Description
Cardiolipin (CL) is an important component of the inner mitochondrial membrane where it constitutes about 20% of the total lipid composition. It is essential for the optimal function of numerous enzymes that are involved in mitochondrial energy metabolism. (Wikipedia) Cardiolipin biosynthesis occurs mainly in the mitochondria, but there also exists an alternative synthesis route for CDP-diacylglycerol that takes place in the endoplasmic reticulum. This second route may supplement this pathway. All membrane-localized enzymes are coloured dark green in the image. First, dihydroxyacetone phosphate (or glycerone phosphate) from glycolysis is used by the cytosolic enzyme glycerol-3-phosphate dehydrogenase [NAD(+)] to synthesize sn-glycerol 3-phosphate. Second, the mitochondrial outer membrane enzyme glycerol-3-phosphate acyltransferase esterifies an acyl-group to the sn-1 position of sn-glycerol 3-phosphate to form 1-acyl-sn-glycerol 3-phosphate (lysophosphatidic acid or LPA). Third, the enzyme 1-acyl-sn-glycerol-3-phosphate acyltransferase converts LPA into phosphatidic acid (PA or 1,2-diacyl-sn-glycerol 3-phosphate) by esterifying an acyl-group to the sn-2 position of the glycerol backbone. PA is then transferred to the inner mitochondrial membrane to continue cardiolipin synthesis. Fourth, magnesium-dependent phosphatidate cytidylyltransferase catalyzes the conversion of PA into CDP-diacylglycerol. Fifth, CDP-diacylglycerol--glycerol-3-phosphate 3-phosphatidyltransferase synthesizes phosphatidylglycerophosphate (PGP). Sixth, phosphatidylglycerophosphatase and protein-tyrosine phosphatase dephosphorylates PGP to form phosphatidylglycerol (PG). Last, cardiolipin synthase catalyzes the synthesis of cardiolipin by transferring a phosphatidyl group from a second CDP-diacylglycerol to PG. It requires a divalent metal cation cofactor. Newly synthesized cardiolipins undergo remodeling, a process carried out by the enzyme tafazzin. A mutated tafazzin gene disrupts this post-synthetic remodeling and causes Barth syndrome (BTHS), an X-linked human disease (PMID: 16973164). BTHS patients seem to lack acyl specificity and consequently, many potential cardiolipin species can exist (PMID: 16226238).

Reactions and transport
1. NADH + Dihydroxyacetone phosphate + Hydrogen Ion => NAD + Glycerol 3-phosphate; enzyme: Glycerol-3-phosphate dehydrogenase [NAD(+)], cytoplasmic (GPD1)
2. Anteisotridecanoyl-CoA + Glycerol 3-phosphate => Coenzyme A + LPA(a-13:0/0:0); enzyme: Glycerol-3-phosphate acyltransferase 1, mitochondrial (GPAM)
3. Anteisoheneicosanoyl-CoA + LPA(a-13:0/0:0) => Coenzyme A + PA(a-13:0/a-21:0); enzyme: 1-acyl-sn-glycerol-3-phosphate acyltransferase epsilon (AGPAT5)
4. Cytidine triphosphate + PA(a-13:0/a-21:0) => CDP-DG(a-13:0/a-21:0) + Pyrophosphate; enzyme: Phosphatidate cytidylyltransferase 2 (CDS2); EC 2.7.7.41
5. CDP-DG(a-13:0/a-21:0) + Glycerol 3-phosphate => Cytidine monophosphate + PGP(a-13:0/a-21:0); enzyme: CDP-diacylglycerol--glycerol-3-phosphate 3-phosphatidyltransferase, mitochondrial (PGS1); EC 2.7.8.5
6. PGP(a-13:0/a-21:0) + Water => PG(a-13:0/a-21:0) + Phosphate; enzyme: Phosphatidylglycerophosphatase and protein-tyrosine phosphatase 1 (PTPMT1)
7. PG(a-13:0/a-21:0) + CDP-DG(a-13:0/i-16:0) => Cytidine monophosphate + CL(a-13:0/a-21:0/a-13:0/i-16:0); enzyme: Cardiolipin synthase (CRLS1)

Linked pathways
Glycolysis via Dihydroxyacetone phosphate

Proteins
Phosphatidate cytidylyltransferase 2 (CDS2, O95674); Cardiolipin synthase (CRLS1, Q9UJA2); CDP-diacylglycerol--glycerol-3-phosphate 3-phosphatidyltransferase, mitochondrial (PGS1, Q32NB8); Glycerol-3-phosphate acyltransferase 1, mitochondrial (GPAM, Q9HCL2); Glycerol-3-phosphate dehydrogenase [NAD(+)], cytoplasmic (GPD1, P21695); Phosphatidylglycerophosphatase and protein-tyrosine phosphatase 1 (PTPMT1, Q8WUK0); 1-acyl-sn-glycerol-3-phosphate acyltransferase epsilon (AGPAT5, Q9NUQ2)

Metabolites
Anteisoheneicosanoyl-CoA; Anteisotridecanoyl-CoA; CDP-DG(a-13:0/a-21:0); CDP-DG(a-13:0/i-16:0); CL(a-13:0/a-21:0/a-13:0/i-16:0); Coenzyme A; Cytidine monophosphate; Cytidine triphosphate; Dihydroxyacetone phosphate; Glycerol 3-phosphate; Hydrogen Ion; LPA(a-13:0/0:0); NAD; NADH; PA(a-13:0/a-21:0); PG(a-13:0/a-21:0); PGP(a-13:0/a-21:0); Phosphate; Pyrophosphate; Water

References
PMID 16678169, PMID 21173190, PMID 22409430, PMID 18238778, PMID 16460752, PMID 24549054, PMID 7772607, PMID 14702039, PMID 17974005